230 (emmaatlls/git_repository_emma): Glycerophospholipid metabolism
Organism: an organism or community that the file does not name
104 reactions and 14 genes.
The model file names no subsystems; reactions are grouped by the subsystem or pathway that their identifiers have in BiGG, VMH, KEGG or MetaCyc, so a group may be only a fragment of its pathway.

reaction | equation | compartment | EC | gene rule | PMID
2AGPEAT120: 2-acyl-glycerophospho-ethanolamine acyltransferase (n-C12:0) | 2-Acyl-sn-glycero-3-phosphoethanolamine (n-C12:0) + ATP + Dodecanoate (n-C12:0) => AMP + Phosphatidylethanolamine (didodecanoyl, n-C12:0) + Diphosphate | cytosol | - | - | -
2AGPEAT140: 2-acyl-glycerophospho-ethanolamine acyltransferase (n-C14:0) | 2-Acyl-sn-glycero-3-phosphoethanolamine (n-C14:0) + ATP + Tetradecanoate (n-C14:0) => AMP + Phosphatidylethanolamine (ditetradecanoyl, n-C14:0) + Diphosphate | cytosol | - | - | -
2AGPEAT141: 2-acyl-glycerophospho-ethanolamine acyltransferase (n-C14:1) | 2-Acyl-sn-glycero-3-phosphoethanolamine (n-C14:1) + ATP + Tetradecenoate (n-C14:1) => AMP + Phosphatidylethanolamine (ditetradec-7-enoyl, n-C14:1) + Diphosphate | cytosol | - | - | -
2AGPEAT180: 2-acyl-glycerophospho-ethanolamine acyltransferase (n-C18:0) | 2-Acyl-sn-glycero-3-phosphoethanolamine (n-C18:0) + ATP + Octadecanoate (n-C18:0) => AMP + Phosphatidylethanolamine (dioctadecanoyl, n-C18:0) + Diphosphate | cytosol | 2.3.1.40 | - | -
2AGPGAT120: 2-acyl-glycerophospho-glycerol acyltransferase (n-C12:0) | 2-Acyl-sn-glycero-3-phosphoglycerol (n-C12:0) + ATP + Dodecanoate (n-C12:0) => AMP + Phosphatidylglycerol (didodecanoyl, n-C12:0) + Diphosphate | cytosol | - | - | -
2AGPGAT140: 2-acyl-glycerophospho-glycerol acyltransferase (n-C14:0) | 2-Acyl-sn-glycero-3-phosphoglycerol (n-C14:0) + ATP + Tetradecanoate (n-C14:0) => AMP + Phosphatidylglycerol (ditetradecanoyl, n-C14:0) + Diphosphate | cytosol | - | - | -
2AGPGAT141: 2-acyl-glycerophospho-glycerol acyltransferase (n-C14:1) | 2-Acyl-sn-glycero-3-phosphoglycerol (n-C14:1) + ATP + Tetradecenoate (n-C14:1) => AMP + Phosphatidylglycerol (ditetradec-7-enoyl, n-C14:1) + Diphosphate | cytosol | - | - | -
2AGPGAT180: 2-acyl-glycerophospho-glycerol acyltransferase (n-C18:0) | 2-Acyl-sn-glycero-3-phosphoglycerol (n-C18:0) + ATP + Octadecanoate (n-C18:0) => AMP + Phosphatidylglycerol (dioctadecanoyl, n-C18:0) + Diphosphate | cytosol | - | - | -
ACPPAT160: Acyl-(acyl carrier protein):phosphate acyltransferase (C16:0) | H+ + Palmitoyl-ACP (n-C16:0ACP) + Phosphate => Acyl carrier protein + Hexadecanoyl-phosphate (n-C16:0) | cytosol | - | OLAFBI_03174 | -
APG3PAT160: Acyl-phosphate:glycerol-3-phosphate acyltransferase (C16:0) | Glycerol 3-phosphate + Hexadecanoyl-phosphate (n-C16:0) => 1-hexadecanoyl-sn-glycerol 3-phosphate + H+ + Phosphate | cytosol | - | - | -
AGPAT160: 1-hexadecanoyl-sn-glycerol 3-phosphate O-acyltransferase (n-C16:0) | 1-hexadecanoyl-sn-glycerol 3-phosphate + Palmitoyl-ACP (n-C16:0ACP) => Acyl carrier protein + 1,2-dihexadecanoyl-sn-glycerol 3-phosphate | cytosol | 2.3.1.51 | OLAFBI_02988 or OLAFBI_03009 or OLAFBI_03101 | -
DASYN160: CDP-diacylglycerol synthetase (n-C16:0) | CTP + H+ + 1,2-dihexadecanoyl-sn-glycerol 3-phosphate => CDP-1,2-dihexadecanoylglycerol + Diphosphate | cytosol | 2.7.7.41 | OLAFBI_04519 | -
CLS | CDP-1,2-dihexadecanoylglycerol + Phosphatidylglycerol (dihexadecanoyl, n-C16:0) <=> Cardiolipin (tetrahexadecanoyl, n-C16:0) + CMP + H+ | cytosol | - | - | -
CLPNS160: Cardiolipin synthase (n-C16:0) | 2 Phosphatidylglycerol (dihexadecanoyl, n-C16:0) <=> Cardiolipin (tetrahexadecanoyl, n-C16:0) + Glycerol | cytosol | - | - | -
PGSA160: Phosphatidylglycerol synthase (n-C16:0) | CDP-1,2-dihexadecanoylglycerol + Glycerol 3-phosphate => CMP + H+ + Phosphatidylglycerophosphate (dihexadecanoyl, n-C16:0) | cytosol | 2.7.8.5 | - | -
PSSA160: Phosphatidylserine syntase (n-C16:0) | CDP-1,2-dihexadecanoylglycerol + L-Serine => CMP + H+ + Phosphatidylserine (dihexadecanoyl, n-C16:0) | cytosol | 2.7.8.8 | OLAFBI_02379 | -
PSD160: Phosphatidylserine decarboxylase (n-C16:0) | H+ + Phosphatidylserine (dihexadecanoyl, n-C16:0) => CO2 + Phosphatidylethanolamine (dihexadecanoyl, n-C16:0) | cytosol | 4.1.1.65 | OLAFBI_00007 | -
PAPA160: Phosphatidate phosphatase (n-C16:0) | H2O + 1,2-dihexadecanoyl-sn-glycerol 3-phosphate => 1,2-Diacyl-sn-glycerol (dihexadecanoyl, n-C16:0) + Phosphate | cytosol | 3.1.3.4 | OLAFBI_01402 | -
DAGK160: Diacylglycerol kinase (n-C16:0) | 1,2-Diacyl-sn-glycerol (dihexadecanoyl, n-C16:0) + ATP => ADP + H+ + 1,2-dihexadecanoyl-sn-glycerol 3-phosphate | cytosol | 2.7.1.107 | - | -
ACPPAT181: Acyl-(acyl carrier protein):phosphate acyltransferase (C18:1) | H+ + Cis-octadec-11-enoyl-[acyl-carrier protein] (n-C18:1) + Phosphate => Acyl carrier protein + Octadecanoyl-phosphate (n-C18:1) | cytosol | - | OLAFBI_03174 | -
APG3PAT181: Acyl-phosphate:glycerol-3-phosphate acyltransferase (C18:1) | Glycerol 3-phosphate + Octadecanoyl-phosphate (n-C18:1) => 1-octadec-11-enoyl-sn-glycerol 3-phosphate + H+ + Phosphate | cytosol | - | - | -
AGPAT181: 1-octadec-7-enoyl-sn-glycerol 3-phosphate O-acyltransferase (n-C18:1) | 1-octadec-11-enoyl-sn-glycerol 3-phosphate + Cis-octadec-11-enoyl-[acyl-carrier protein] (n-C18:1) => Acyl carrier protein + 1,2-dioctadec-11-enoyl-sn-glycerol 3-phosphate | cytosol | 2.3.1.51 | OLAFBI_03009 or OLAFBI_03101 | -
DASYN181: CDP-diacylglycerol synthetase (n-C18:1) | CTP + H+ + 1,2-dioctadec-11-enoyl-sn-glycerol 3-phosphate => CDP-1,2-dioctadec-11-enoylglycerol + Diphosphate | cytosol | 2.7.7.41 | OLAFBI_04519 | -
PGSA181: Phosphatidylglycerol synthase (n-C18:1) | CDP-1,2-dioctadec-11-enoylglycerol + Glycerol 3-phosphate => CMP + H+ + Phosphatidylglycerophosphate (dioctadec-11-enoyl, n-C18:1) | cytosol | 2.7.8.5 | - | -
PGPP181: Phosphatidylglycerol phosphate phosphatase (n-C18:1) | H2O + Phosphatidylglycerophosphate (dioctadec-11-enoyl, n-C18:1) => Phosphatidylglycerol (dioctadec-11-enoyl, n-C18:1) + Phosphate | cytosol | 3.1.3.27 | - | -
PSSA181: Phosphatidylserine syntase (n-C18:1) | CDP-1,2-dioctadec-11-enoylglycerol + L-Serine => CMP + H+ + Phosphatidylserine (dioctadec-11-enoyl, n-C18:1) | cytosol | 2.7.8.8 | OLAFBI_02379 | -
PSD181: Phosphatidylserine decarboxylase (n-C18:1) | H+ + Phosphatidylserine (dioctadec-11-enoyl, n-C18:1) => CO2 + Phosphatidylethanolamine (dioctadec-11-enoyl, n-C18:1) | cytosol | 4.1.1.65 | OLAFBI_00007 | -
PAPA181: Phosphatidate phosphatase (n-C18:1) | H2O + 1,2-dioctadec-11-enoyl-sn-glycerol 3-phosphate => 1,2-Diacyl-sn-glycerol (dioctadec-11-enoyl, n-C18:1) + Phosphate | cytosol | - | OLAFBI_01402 | -
DAGK181: Diacylglycerol kinase (n-C18:1) | 1,2-Diacyl-sn-glycerol (dioctadec-11-enoyl, n-C18:1) + ATP => ADP + H+ + 1,2-dioctadec-11-enoyl-sn-glycerol 3-phosphate | cytosol | - | - | -
DAGK120: Diacylglycerol kinase (n-C12:0) | 1,2-Diacyl-sn-glycerol (didodecanoyl, n-C12:0) + ATP => ADP + H+ + 1,2-didodecanoyl-sn-glycerol 3-phosphate | cytosol | - | - | -
DASYN120: CDP-diacylglycerol synthetase (n-C12:0) | CTP + H+ + 1,2-didodecanoyl-sn-glycerol 3-phosphate => CDP-1,2-didodecanoylglycerol + Diphosphate | cytosol | 2.7.7.41 | OLAFBI_04519 | -
PGSA120: Phosphatidylglycerol synthase (n-C12:0) | CDP-1,2-didodecanoylglycerol + Glycerol 3-phosphate => CMP + H+ + Phosphatidylglycerophosphate (didodecanoyl, n-C12:0) | cytosol | 2.7.8.5 | - | -
DAGK140: Diacylglycerol kinase (n-C14:0) | 1,2-Diacyl-sn-glycerol (ditetradecanoyl, n-C14:0) + ATP => ADP + H+ + 1,2-ditetradecanoyl-sn-glycerol 3-phosphate | cytosol | - | - | -
DASYN140: CDP-diacylglycerol synthetase (n-C14:0) | CTP + H+ + 1,2-ditetradecanoyl-sn-glycerol 3-phosphate => CDP-1,2-ditetradecanoylglycerol + Diphosphate | cytosol | 2.7.7.41 | OLAFBI_04519 | -
PGSA140: Phosphatidylglycerol synthase (n-C14:0) | CDP-1,2-ditetradecanoylglycerol + Glycerol 3-phosphate => CMP + H+ + Phosphatidylglycerophosphate (ditetradecanoyl, n-C14:0) | cytosol | - | - | -
DAGK141: Diacylglycerol kinase (n-C14:1) | 1,2-Diacyl-sn-glycerol (ditetradec-7-enoyl, n-C14:1) + ATP => ADP + H+ + 1,2-ditetradec-7-enoyl-sn-glycerol 3-phosphate | cytosol | - | - | -
DASYN141: CDP-diacylglycerol synthetase (n-C14:1) | CTP + H+ + 1,2-ditetradec-7-enoyl-sn-glycerol 3-phosphate => CDP-1,2-ditetradec-7-enoylglycerol + Diphosphate | cytosol | 2.7.7.41 | - | -
PGSA141: Phosphatidylglycerol synthase (n-C14:1) | CDP-1,2-ditetradec-7-enoylglycerol + Glycerol 3-phosphate => CMP + H+ + Phosphatidylglycerophosphate (ditetradec-7-enoyl, n-C14:1) | cytosol | - | - | -
LPLIPAL2A160: Lysophospholipase L2 (2-acylglycerophosphotidate, n-C16:0) | 2-hexadecanoyl-sn-glycerol 3-phosphate + H2O => Glycerol 3-phosphate + 2 H+ + Hexadecanoate (n-C16:0) | cytosol | 3.1.1.5 | OLAFBI_02707 | -
G3PAT160: Glycerol-3-phosphate acyltransferase (C16:0) | Glycerol 3-phosphate + Palmitoyl-ACP (n-C16:0ACP) => 1-hexadecanoyl-sn-glycerol 3-phosphate + Acyl carrier protein | cytosol | 2.3.1.15 | OLAFBI_03174 | -
G3PAT181: Glycerol-3-phosphate acyltransferase (C18:1) | Glycerol 3-phosphate + Cis-octadec-11-enoyl-[acyl-carrier protein] (n-C18:1) => 1-octadec-11-enoyl-sn-glycerol 3-phosphate + Acyl carrier protein | cytosol | 2.3.1.15 | OLAFBI_03174 | -
G3PD1ir: Glycerol 3 phosphate dehydrogenase  NAD | Dihydroxyacetone phosphate + H+ + NADH <=> Glycerol 3-phosphate + NAD+ | cytosol | 1.1.1.8, 1.1.1.94 | OLAFBI_02822 | -
G3PD4: Glycerol 3 phosphate dehydrogenase  menaquinone 7 | Glycerol 3-phosphate + Menaquinone 7 => Dihydroxyacetone phosphate + Menaquinol 7 | cytosol | - | OLAFBI_00514 | -
PGSA161: Phosphatidylglycerol synthase (n-C16:1) | CDP-1,2-dihexadec-9-enoylglycerol + Glycerol 3-phosphate => CMP + H+ + Phosphatidylglycerophosphate (dihexadec-9-enoyl, n-C16:1) | cytosol | 2.7.8.5 | - | -
PGSA180: Phosphatidylglycerol synthase (n-C18:0) | CDP-1,2-dioctadecanoylglycerol + Glycerol 3-phosphate => CMP + H+ + Phosphatidylglycerophosphate (dioctadecanoyl, n-C18:0) | cytosol | 2.7.8.5 | - | -
2AGPGAT160: 2-acyl-glycerophospho-glycerol acyltransferase (n-C16:0) | 2-Acyl-sn-glycero-3-phosphoglycerol (n-C16:0) + ATP + Hexadecanoate (n-C16:0) => AMP + Phosphatidylglycerol (dihexadecanoyl, n-C16:0) + Diphosphate | cytosol | - | - | -
LPLIPAL2A181: Lysophospholipase L2 (2-acylglycerophosphotidate, n-C18:1) | 2-octadec-11-enoyl-sn-glycerol 3-phosphate + H2O => Glycerol 3-phosphate + 2 H+ + Octadecenoate (n-C18:1) | cytosol | - | OLAFBI_02707 | -
LPLIPAL2E160: Lysophospholipase L2 (2-acylglycerophosphoethanolamine, n-C16:0) | 2-Acyl-sn-glycero-3-phosphoethanolamine (n-C16:0) + H2O => Sn-Glycero-3-phosphoethanolamine + H+ + Hexadecanoate (n-C16:0) | cytosol | 3.1.1.5 | OLAFBI_02707 | -
GPDDA2: Glycerophosphodiester phosphodiesterase (Glycerophosphoethanolamine) | Sn-Glycero-3-phosphoethanolamine + H2O => Ethanolamine + Glycerol 3-phosphate + H+ | cytosol | 3.1.4.2, 3.1.4.46 | OLAFBI_00081 or OLAFBI_03441 | -
LPLIPAL2E161: Lysophospholipase L2 (2-acylglycerophosphoethanolamine, n-C16:1) | 2-Acyl-sn-glycero-3-phosphoethanolamine (n-C16:1) + H2O => Sn-Glycero-3-phosphoethanolamine + H+ + Hexadecenoate (n-C16:1) | cytosol | - | OLAFBI_02707 | -
LPLIPAL2E181: Lysophospholipase L2 (2-acylglycerophosphoethanolamine, n-C18:1) | 2-Acyl-sn-glycero-3-phosphoethanolamine (n-C18:1) + H2O => Sn-Glycero-3-phosphoethanolamine + H+ + Octadecenoate (n-C18:1) | cytosol | - | OLAFBI_02707 | -
LPLIPAL2G160: Lysophospholipase L2 (2-acylglycerophosphoglycerol, n-C16:0) | 2-Acyl-sn-glycero-3-phosphoglycerol (n-C16:0) + H2O => Glycerophosphoglycerol + H+ + Hexadecanoate (n-C16:0) | cytosol | - | OLAFBI_02707 | -
GPDDA4: Glycerophosphodiester phosphodiesterase (Glycerophosphoglycerol) | Glycerophosphoglycerol + H2O => Glycerol 3-phosphate + Glycerol + H+ | cytosol | 3.1.4.46 | OLAFBI_00081 or OLAFBI_03441 | -
LPLIPAL2G161: Lysophospholipase L2 (2-acylglycerophosphoglycerol, n-C16:1) | 2-Acyl-sn-glycero-3-phosphoglycerol (n-C16:1) + H2O => Glycerophosphoglycerol + H+ + Hexadecenoate (n-C16:1) | cytosol | - | OLAFBI_02707 | -
LPLIPAL2G181: Lysophospholipase L2 (2-acylglycerophosphoglycerol, n-C18:1) | 2-Acyl-sn-glycero-3-phosphoglycerol (n-C18:1) + H2O => Glycerophosphoglycerol + H+ + Octadecenoate (n-C18:1) | cytosol | - | OLAFBI_02707 | -
PGPP120pp: Phosphatidylglycerol phosphate phosphatase (periplasm, n-C14:0) | H2O + Phosphatidylglycerophosphate (didodecanoyl, n-C12:0) => Phosphatidylglycerol (didodecanoyl, n-C12:0) + Phosphate | periplasm | 3.1.3.27 | - | -
CLPNS120pp: Cardiolipin synthase (periplasmic, n-C12:0) | 2 Phosphatidylglycerol (didodecanoyl, n-C12:0) <=> Cardiolipin (tetradodecanoyl, n-C12:0) + Glycerol | periplasm | - | - | -
CLPNH120pp: Cardiolipin hydrolase (periplasm, n-C12:0) | Cardiolipin (tetradodecanoyl, n-C12:0) + H2O => H+ + 1,2-didodecanoyl-sn-glycerol 3-phosphate + Phosphatidylglycerol (didodecanoyl, n-C12:0) | periplasm | - | - | -
PAPA120pp: Phosphatidate phosphatase (periplasmic, n-C12:0) | H2O + 1,2-didodecanoyl-sn-glycerol 3-phosphate => 1,2-Diacyl-sn-glycerol (didodecanoyl, n-C12:0) + Phosphate | periplasm | - | - | -
PLIPA1G120pp: Phospholipase A1 (phosphatidylglycerol, n-C12:0) (periplasm) | H2O + Phosphatidylglycerol (didodecanoyl, n-C12:0) => 2-Acyl-sn-glycero-3-phosphoglycerol (n-C12:0) + Dodecanoate (n-C12:0) + H+ | periplasm | - | OLAFBI_01562 | -
CLPNS140pp: Cardiolipin synthase (periplasmic, n-C14:0) | 2 Phosphatidylglycerol (ditetradecanoyl, n-C14:0) <=> Cardiolipin (tetratetradecanoyl, n-C14:0) + Glycerol | periplasm | - | - | -
CLPNH140pp: Cardiolipin hydrolase (periplasm, n-C14:0) | Cardiolipin (tetratetradecanoyl, n-C14:0) + H2O => H+ + 1,2-ditetradecanoyl-sn-glycerol 3-phosphate + Phosphatidylglycerol (ditetradecanoyl, n-C14:0) | periplasm | - | - | -
PAPA140pp: Phosphatidate phosphatase (periplasmic, n-C14:0) | H2O + 1,2-ditetradecanoyl-sn-glycerol 3-phosphate => 1,2-Diacyl-sn-glycerol (ditetradecanoyl, n-C14:0) + Phosphate | periplasm | - | - | -
PLIPA1G140pp: Phospholipase A1 (phosphatidylglycerol, n-C14:0) (periplasm) | H2O + Phosphatidylglycerol (ditetradecanoyl, n-C14:0) => 2-Acyl-sn-glycero-3-phosphoglycerol (n-C14:0) + H+ + Tetradecanoate (n-C14:0) | periplasm | - | OLAFBI_01562 | -
CLPNS141pp: Cardiolipin synthase (periplasmic, n-C14:1) | 2 Phosphatidylglycerol (ditetradec-7-enoyl, n-C14:1) <=> Cardiolipin (tetratetradec-7-enoyl, n-C14:1) + Glycerol | periplasm | - | - | -
CLPNH141pp: Cardiolipin hydrolase (periplasm, n-C14:1) | Cardiolipin (tetratetradec-7-enoyl, n-C14:1) + H2O => H+ + 1,2-ditetradec-7-enoyl-sn-glycerol 3-phosphate + Phosphatidylglycerol (ditetradec-7-enoyl, n-C14:1) | periplasm | - | - | -
PAPA141pp: Phosphatidate phosphatase (periplasmic, n-C14:1) | H2O + 1,2-ditetradec-7-enoyl-sn-glycerol 3-phosphate => 1,2-Diacyl-sn-glycerol (ditetradec-7-enoyl, n-C14:1) + Phosphate | periplasm | - | - | -
PLIPA1G141pp: Phospholipase A1 (phosphatidylglycerol, n-C14:1) (periplasm) | H2O + Phosphatidylglycerol (ditetradec-7-enoyl, n-C14:1) => 2-Acyl-sn-glycero-3-phosphoglycerol (n-C14:1) + H+ + Tetradecenoate (n-C14:1) | periplasm | - | OLAFBI_01562 | -
CLPNS161pp: Cardiolipin synthase (periplasmic, n-C16:1) | 2 Phosphatidylglycerol (dihexadec-9-enoyl, n-C16:1) <=> Cardiolipin (tetrahexadec-9-enoyl, n-C16:1) + Glycerol | periplasm | - | - | -
CLPNH161pp: Cardiolipin hydrolase (periplasm, n-C16:1) | Cardiolipin (tetrahexadec-9-enoyl, n-C16:1) + H2O => H+ + 1,2-dihexadec-9-enoyl-sn-glycerol 3-phosphate + Phosphatidylglycerol (dihexadec-9-enoyl, n-C16:1) | periplasm | - | - | -
PAPA161pp: Phosphatidate phosphatase (periplasmic, n-C16:1) | H2O + 1,2-dihexadec-9-enoyl-sn-glycerol 3-phosphate => 1,2-Diacyl-sn-glycerol (dihexadec-9-enoyl, n-C16:1) + Phosphate | periplasm | - | - | -
PLIPA1G161pp: Phospholipase A1 (phosphatidylglycerol, n-C16:1) (periplasm) | H2O + Phosphatidylglycerol (dihexadec-9-enoyl, n-C16:1) => 2-Acyl-sn-glycero-3-phosphoglycerol (n-C16:1) + H+ + Hexadecenoate (n-C16:1) | periplasm | - | OLAFBI_01562 | -
CLPNS180pp: Cardiolipin synthase (periplasmic, n-C18:0) | 2 Phosphatidylglycerol (dioctadecanoyl, n-C18:0) <=> Cardiolipin (tetraoctadecanoyl, n-C18:0) + Glycerol | periplasm | - | - | -
CLPNH180pp: Cardiolipin hydrolase (periplasm, n-C18:0) | Cardiolipin (tetraoctadecanoyl, n-C18:0) + H2O => H+ + 1,2-dioctadecanoyl-sn-glycerol 3-phosphate + Phosphatidylglycerol (dioctadecanoyl, n-C18:0) | periplasm | - | - | -
PAPA180pp: Phosphatidate phosphatase (periplasmic, n-C18:0) | H2O + 1,2-dioctadecanoyl-sn-glycerol 3-phosphate => 1,2-Diacyl-sn-glycerol (dioctadecanoyl, n-C18:0) + Phosphate | periplasm | - | - | -
PLIPA1G180pp: Phospholipase A1 (phosphatidylglycerol, n-C18:0) (periplasm) | H2O + Phosphatidylglycerol (dioctadecanoyl, n-C18:0) => 2-Acyl-sn-glycero-3-phosphoglycerol (n-C18:0) + H+ + Octadecanoate (n-C18:0) | periplasm | - | OLAFBI_01562 | -
PGPP140pp: Phosphatidylglycerol phosphate phosphatase (periplasm, n-C14:0) | H2O + Phosphatidylglycerophosphate (ditetradecanoyl, n-C14:0) => Phosphatidylglycerol (ditetradecanoyl, n-C14:0) + Phosphate | periplasm | - | - | -
PGPP141pp: Phosphatidylglycerol phosphate phosphatase (periplasm, n-C14:1) | H2O + Phosphatidylglycerophosphate (ditetradec-7-enoyl, n-C14:1) => Phosphatidylglycerol (ditetradec-7-enoyl, n-C14:1) + Phosphate | periplasm | - | - | -
PGPP160pp: Phosphatidylglycerol phosphate phosphatase (periplasm, n-C16:0) | H2O + Phosphatidylglycerophosphate (dihexadecanoyl, n-C16:0) => Phosphatidylglycerol (dihexadecanoyl, n-C16:0) + Phosphate | periplasm | 3.1.3.27 | - | -
PLIPA1G160pp: Phospholipase A1 (phosphatidylglycerol, n-C16:0) (periplasm) | H2O + Phosphatidylglycerol (dihexadecanoyl, n-C16:0) => 2-Acyl-sn-glycero-3-phosphoglycerol (n-C16:0) + H+ + Hexadecanoate (n-C16:0) | periplasm | - | OLAFBI_01562 | -
PGPP161pp: Phosphatidylglycerol phosphate phosphatase (periplasm, n-C16:1) | H2O + Phosphatidylglycerophosphate (dihexadec-9-enoyl, n-C16:1) => Phosphatidylglycerol (dihexadec-9-enoyl, n-C16:1) + Phosphate | periplasm | 3.1.3.27 | - | -
PGPP180pp: Phosphatidylglycerol phosphate phosphatase (periplasm, n-C18:0) | H2O + Phosphatidylglycerophosphate (dioctadecanoyl, n-C18:0) => Phosphatidylglycerol (dioctadecanoyl, n-C18:0) + Phosphate | periplasm | 3.1.3.27 | - | -
PGPP181pp: Phosphatidylglycerol phosphate phosphatase (periplasm, n-C18:1) | H2O + Phosphatidylglycerophosphate (dioctadec-11-enoyl, n-C18:1) => Phosphatidylglycerol (dioctadec-11-enoyl, n-C18:1) + Phosphate | periplasm | 3.1.3.27 | - | -
PLIPA1G181pp: Phospholipase A1 (phosphatidylglycerol, n-C18:1) (periplasm) | H2O + Phosphatidylglycerol (dioctadec-11-enoyl, n-C18:1) => 2-Acyl-sn-glycero-3-phosphoglycerol (n-C18:1) + H+ + Octadecenoate (n-C18:1) | periplasm | - | OLAFBI_01562 | -
PLIPA2G181pp: Phospholipase A2 (phosphatidylglycerol, n-C18:1) (periplasm) | H2O + Phosphatidylglycerol (dioctadec-11-enoyl, n-C18:1) => 1-Acyl-sn-glycero-3-phosphoglycerol (n-C18:1) + H+ + Octadecenoate (n-C18:1) | periplasm | - | OLAFBI_01562 | -
LPLIPAL1G181pp: Lysophospholipase L1 (2-acylglycerophosphoglycerol, n-C18:1) (periplasm) | 1-Acyl-sn-glycero-3-phosphoglycerol (n-C18:1) + H2O => Glycerophosphoglycerol + H+ + Octadecenoate (n-C18:1) | periplasm | - | - | -
PLIPA1A160pp: Phospholipase A1 (phosphatidate, n-C16:0) (periplasm) | H2O + 1,2-dihexadecanoyl-sn-glycerol 3-phosphate => 2-hexadecanoyl-sn-glycerol 3-phosphate + Hexadecanoate (n-C16:0) | periplasm | 3.1.1.32 | OLAFBI_01562 | -
PLIPA1A181pp: Phospholipase A1 (phosphatidate, n-C18:1) (periplasm) | H2O + 1,2-dioctadec-11-enoyl-sn-glycerol 3-phosphate => 2-octadec-11-enoyl-sn-glycerol 3-phosphate + Octadecenoate (n-C18:1) | periplasm | - | OLAFBI_01562 | -
PLIPA1E120pp: Phospholipase A1 (phosphatidylethanolamine, n-C12:0) (periplasm) | H2O + Phosphatidylethanolamine (didodecanoyl, n-C12:0) => 2-Acyl-sn-glycero-3-phosphoethanolamine (n-C12:0) + Dodecanoate (n-C12:0) + H+ | periplasm | - | OLAFBI_01562 | -
PLIPA1E140pp: Phospholipase A1 (phosphatidylethanolamine, n-C14:0) (periplasm) | H2O + Phosphatidylethanolamine (ditetradecanoyl, n-C14:0) => 2-Acyl-sn-glycero-3-phosphoethanolamine (n-C14:0) + H+ + Tetradecanoate (n-C14:0) | periplasm | - | OLAFBI_01562 | -
PLIPA1E141pp: Phospholipase A1 (phosphatidylethanolamine, n-C14:1) (periplasm) | H2O + Phosphatidylethanolamine (ditetradec-7-enoyl, n-C14:1) => 2-Acyl-sn-glycero-3-phosphoethanolamine (n-C14:1) + H+ + Tetradecenoate (n-C14:1) | periplasm | - | OLAFBI_01562 | -
PLIPA1E161pp: Phospholipase A1 (phosphatidylethanolamine, n-C16:1) (periplasm) | H2O + Phosphatidylethanolamine (dihexadec-9enoyl, n-C16:1) => 2-Acyl-sn-glycero-3-phosphoethanolamine (n-C16:1) + H+ + Hexadecenoate (n-C16:1) | periplasm | - | OLAFBI_01562 | -
PLIPA1E180pp: Phospholipase A1 (phosphatidylethanolamine, n-C18:0) (periplasm) | H2O + Phosphatidylethanolamine (dioctadecanoyl, n-C18:0) => 2-Acyl-sn-glycero-3-phosphoethanolamine (n-C18:0) + H+ + Octadecanoate (n-C18:0) | periplasm | 3.1.1.32 | OLAFBI_01562 | -
PLIPA1E181pp: Phospholipase A1 (phosphatidylethanolamine, n-C18:1) (periplasm) | H2O + Phosphatidylethanolamine (dioctadec-11-enoyl, n-C18:1) => 2-Acyl-sn-glycero-3-phosphoethanolamine (n-C18:1) + H+ + Octadecenoate (n-C18:1) | periplasm | - | OLAFBI_01562 | -
PLIPA2E181pp: Phospholipase A2 (phosphatidylethanolamine, n-C18:1) (periplasm) | H2O + Phosphatidylethanolamine (dioctadec-11-enoyl, n-C18:1) => 1-Acyl-sn-glycero-3-phosphoethanolamine (n-C18:1) + H+ + Octadecenoate (n-C18:1) | periplasm | - | OLAFBI_01562 | -
LPLIPAL1E181pp: Lysophospholipase L1 (2-acylglycerophosphoethanolamine, n-C18:1) (periplasm) | 1-Acyl-sn-glycero-3-phosphoethanolamine (n-C18:1) + H2O => Sn-Glycero-3-phosphoethanolamine + H+ + Octadecenoate (n-C18:1) | periplasm | - | - | -
DAGK161: Diacylglycerol kinase (n-C16:1) | 1,2-Diacyl-sn-glycerol (dihexadec-9-enoyl, n-C16:1) + ATP => ADP + H+ + 1,2-dihexadec-9-enoyl-sn-glycerol 3-phosphate | cytosol | - | - | -
DASYN161: CDP-diacylglycerol synthetase (n-C16:1) | CTP + H+ + 1,2-dihexadec-9-enoyl-sn-glycerol 3-phosphate => CDP-1,2-dihexadec-9-enoylglycerol + Diphosphate | cytosol | 2.7.7.41 | OLAFBI_04519 | -
PSSA161: Phosphatidylserine syntase (n-C16:1) | CDP-1,2-dihexadec-9-enoylglycerol + L-Serine => CMP + H+ + Phosphatidylserine (dihexadec-9-enoyl, n-C16:1) | cytosol | 2.7.8.8 | OLAFBI_02379 | -
PSD161: Phosphatidylserine decarboxylase (n-C16:1) | H+ + Phosphatidylserine (dihexadec-9-enoyl, n-C16:1) => CO2 + Phosphatidylethanolamine (dihexadec-9enoyl, n-C16:1) | cytosol | 4.1.1.65 | OLAFBI_00007 | -
PAPA161: Phosphatidate phosphatase (n-C16:1) | H2O + 1,2-dihexadec-9-enoyl-sn-glycerol 3-phosphate => 1,2-Diacyl-sn-glycerol (dihexadec-9-enoyl, n-C16:1) + Phosphate | cytosol | - | OLAFBI_01402 | -
DAGK180: Diacylglycerol kinase (n-C18:0) | 1,2-Diacyl-sn-glycerol (dioctadecanoyl, n-C18:0) + ATP => ADP + H+ + 1,2-dioctadecanoyl-sn-glycerol 3-phosphate | cytosol | - | - | -
DASYN180: CDP-diacylglycerol synthetase (n-C18:0) | CTP + H+ + 1,2-dioctadecanoyl-sn-glycerol 3-phosphate => CDP-1,2-dioctadecanoylglycerol + Diphosphate | cytosol | 2.7.7.41 | OLAFBI_04519 | -
PAPA180: Phosphatidate phosphatase (n-C18:0) | H2O + 1,2-dioctadecanoyl-sn-glycerol 3-phosphate => 1,2-Diacyl-sn-glycerol (dioctadecanoyl, n-C18:0) + Phosphate | cytosol | - | OLAFBI_01402 | -

Genes: OLAFBI_03174, OLAFBI_02988, OLAFBI_03009, OLAFBI_03101, OLAFBI_04519, OLAFBI_02822, OLAFBI_00514, OLAFBI_00081, OLAFBI_03441, OLAFBI_02707, OLAFBI_01402, OLAFBI_01562, OLAFBI_00007, OLAFBI_02379